Arginine and proline metabolism in Homo sapiens
Subsystem of OVCAR_5_Zielinski_2017_core (PhysiCelldFBA/dfba_sbml_models), a genome-scale metabolic model of Homo sapiens. It holds 4 reactions and 4 genes.
The model file names no subsystems; reactions are grouped by the subsystem or pathway that their identifiers have in BiGG, VMH, KEGG or MetaCyc, so a group may be only a fragment of its pathway.

- L-Aspartate + ATP + L-Citrulline -> AMP + N(omega)-(L-Arginino)succinate + H+ + Diphosphate in the cytosol. argininosuccinate synthase (EC 6.3.4.5), encoded by ASS1 or ASS1.
- N(omega)-(L-Arginino)succinate <-> L-Arginine + Fumarate in the cytosol. argininosuccinate lyase (EC 4.3.2.1), encoded by ASL.
- 2 ATP + L-Glutamine + H2O + Bicarbonate -> 2 ADP + Carbamoyl phosphate + L-Glutamate + 2 H+ + Phosphate in the cytosol. carbamoyl-phosphate synthase (glutamine-hydrolysing) (EC 6.3.5.5), encoded by CAD.
- 1-Pyrroline-5-carboxylate + 2 H+ + NADPH <-> NADP+ + L-Proline in the mitochondrion. pyrroline-5-carboxylate reductase (m) (EC 1.5.1.2), encoded by PYCR1 or PYCR1.